Glutamate metabolism in Lachnospira multipara D15d
Subsystem of AGORA2 Lachnospira multipara D15d, a genome-scale metabolic model of Lachnospira multipara D15d, version 2.01. It holds 5 reactions and 11 genes.
Reactions are grouped by the subsystem they have in other AGORA2 strains.

1. glutamate racemase (GLUR), EC 5.1.1.3
   D-Glutamate ⇌ L-glutamate  (cytoplasm)
   Genes: C4S25_RS02055

2. Glutamine Synthetase (GLNS), EC 6.3.1.2
   ATP + L-glutamate + Ammonium → ADP + L-glutamine + proton + hydrogenphosphate  (cytoplasm)
   Genes: C4S25_RS09925 or C4S25_RS10285

3. glutaminase (GLUN), EC 1.4.1.13, 1.4.7.1, 3.5.1.2, 3.5.1.38, 4.3.3.6, 6.3.4.2, 6.3.5.2, 6.3.5.4, 6.3.5.5
   L-glutamine + Water → L-glutamate + Ammonium  (cytoplasm)
   Genes: C4S25_RS02090

4. glutamate dehydrogenase (NADP) (GLUDy), EC 1.4.1.4
   L-glutamate + Water + Nicotinamide adenine dinucleotide phosphate ⇌ 2-Oxoglutarate + proton + Nicotinamide adenine dinucleotide phosphate - reduced + Ammonium  (cytoplasm)
   Genes: C4S25_RS04200

5. L-Glutamate:NADP+ oxidoreductase (transaminating) (GLUOX), EC 1.4.1.13
   2 L-glutamate + Nicotinamide adenine dinucleotide phosphate ⇌ 2-Oxoglutarate + L-glutamine + proton + Nicotinamide adenine dinucleotide phosphate - reduced  (cytoplasm)
   Genes: (C4S25_RS11315 or C4S25_RS00160 or C4S25_RS03220) and (C4S25_RS03045 or C4S25_RS11310 or C4S25_RS07345)

Genes: C4S25_RS09925, C4S25_RS10285, C4S25_RS04200, C4S25_RS02090, C4S25_RS11315, C4S25_RS00160, C4S25_RS03220, C4S25_RS03045, C4S25_RS11310, C4S25_RS07345, C4S25_RS02055